One subsystem of Enterobacter_3 (cgj-tang/MAMBO_MCMC_run), a genome-scale metabolic model of Enterobacter sp. 638: 8 reactions and 6 genes.
The model file names no subsystems; reactions are grouped by the subsystem or pathway that their identifiers have in BiGG, VMH, KEGG or MetaCyc, so a group may be only a fragment of its pathway.

1. (2S,3S)-3-hydroxy-2-methylbutanoyl-CoA:NAD+ oxidoreductase, EC 1.1.1.178, 1.1.1.35
   NAD + 2-methyl-3-hydroxy-butyryl-CoA <-> NADH + H+ + 2-Methylacetoacetyl-CoA  (cytosol_0)
   Genes: (unknown gene and ((fig|399742.10.peg.3032) or (fig|399742.10.peg.4113))) or ((fig|399742.10.peg.3032) or (fig|399742.10.peg.4113))

2. acetyl CoA propanoyl CoA 2 C acetyltransferase, EC 2.3.1.16, 2.3.1.9
   Acetyl-CoA + Propionyl-CoA <-> CoA + 2-Methylacetoacetyl-CoA  (cytosol_0)
   Genes: (fig|399742.10.peg.4114) or (fig|399742.10.peg.3033)

3. L-Isoleucine:2-oxoglutarate aminotransferase, EC 2.6.1.42
   2-Oxoglutarate + L-Isoleucine <-> L-Glutamate + 3MOP  (cytosol_0)
   Genes: fig|399742.10.peg.4177

4. L-Valine:2-oxoglutarate aminotransferase, EC 2.6.1.42, 2.6.1.6
   2-Oxoglutarate + L-Valine <-> L-Glutamate + 3-Methyl-2-oxobutanoate  (cytosol_0)
   Genes: fig|399742.10.peg.4177

5. L-Leucine:2-oxoglutarate aminotransferase, EC 2.6.1.42, 2.6.1.6, 2.6.1.67
   2-Oxoglutarate + L-Leucine <-> L-Glutamate + 4MOP  (cytosol_0)
   Genes: fig|399742.10.peg.4177

6. (S)-3-Hydroxyisobutyryl-CoA hydro-lyase, EC 4.2.1.17
   H2O + Methacrylyl-CoA <-> (S)-3-Hydroxyisobutyryl-CoA  (cytosol_0)
   Genes: (fig|399742.10.peg.3032) or (fig|399742.10.peg.4113)

7. (2S,3S)-3-Hydroxy-2-methylbutanoyl-CoA hydro-liase, EC 4.2.1.17
   2-methyl-3-hydroxy-butyryl-CoA <-> H2O + Tiglyl-CoA  (cytosol_0)
   Genes: (fig|399742.10.peg.4113) or (fig|399742.10.peg.3032)

8. (2S)-alpha-Leucine 2,3-aminomutase, EC 5.4.3.7
   L-Leucine <-> L-beta-Leucine  (cytosol_0)
   Genes: fig|399742.10.peg.2965

Subsystem: Valine, leucine and isoleucine degradation